Glucosinolate biosynthesis in Helicobacter pylori XZ274
Subsystem of Path2Models BMID000000142332, a genome-scale metabolic model of Helicobacter pylori XZ274. It holds 3 reactions and 1 gene.
The model assigns no subsystems; reactions are grouped by the KEGG pathway of their KEGG reaction, so a group may be only a fragment of its pathway. Arrows are two-way because the pipeline did not curate directions.

1. L-Valine:2-oxoglutarate aminotransferase (MNXR32586_i), EC 2.6.1.42, 2.6.1.6
   3-methyl-2-oxobutanoate + L-glutamate <=> L-valine zwitterion + 2-oxoglutarate  (intracellular)
   Genes: MWE_1655

2. L-Isoleucine:2-oxoglutarate aminotransferase (MNXR31743_i), EC 2.6.1.42, 2.6.1.67
   2-oxoglutarate + L-isoleucine zwitterion <=> (S)-3-methyl-2-oxovalerate + L-glutamate  (intracellular)
   Genes: MWE_1655

3. L-Leucine:2-oxoglutarate aminotransferase (MNXR31792_i), EC 2.6.1.42, 2.6.1.6, 2.6.1.67
   4-methyl-2-oxopentanoate + L-glutamate <=> L-leucine zwitterion + 2-oxoglutarate  (intracellular)
   Genes: MWE_1655